A KEGG organism pathway
Organism: Rhizobium rhizogenes K599 (Prokaryotes > Bacteria > Alphaproteobacteria > Rhizobium)
Genes are placed on KEGG's reference pathway by orthology. The organism may not use every step.

Reaction sequence 1 (genes listed for only part of it):
(1) L-Glutamate => 4-Aminobutanoate. Reaction R00261. No gene is listed for this step.
(2) 4-Aminobutanoate <=> Succinate semialdehyde. 4-Aminobutanoate + 2-Oxoglutarate <=> Succinate semialdehyde + L-Glutamate (R01648, EC 2.6.1.19). Catalysed by 4-aminobutyrate aminotransferase / (S)-3-amino-2-methylpropionate transaminase / 5-aminovalerate transaminase: B0909_18730. Alternatively: 4-Aminobutanoate + Pyruvate <=> Succinate semialdehyde + L-Alanine (R10178, EC 2.6.1.96). Catalysed by 4-aminobutyrate---pyruvate transaminase: B0909_22270.
(3) Succinate semialdehyde => Succinate. Succinate semialdehyde + NAD+ + H2O <=> Succinate + NADH + H+ (R00713, EC 1.2.1.16). Catalysed by succinate-semialdehyde dehydrogenase / glutarate-semialdehyde dehydrogenase: B0909_19560, B0909_20155, B0909_21135, B0909_21650. Alternatively: Succinate semialdehyde + NADP+ + H2O <=> Succinate + NADPH + H+ (R00714, EC 1.2.1.16, 1.2.1.79). Catalysed by succinate-semialdehyde dehydrogenase / glutarate-semialdehyde dehydrogenase: B0909_19560, B0909_20155, B0909_21135, B0909_21650.

Reaction sequence 2 (genes listed for only part of it):
(1) Acetyl-CoA <=> Acetoacetyl-CoA. 2 Acetyl-CoA <=> CoA + Acetoacetyl-CoA (R00238, EC 2.3.1.9). Catalysed by acetyl-CoA C-acetyltransferase: B0909_18910, B0909_11145, B0909_21255, B0909_25885.
(2) Acetoacetyl-CoA + Acetyl-CoA => (S)-3-Hydroxy-3-methylglutaryl-CoA. Reaction R01978. No gene is listed for this step.
(3) (S)-3-Hydroxy-3-methylglutaryl-CoA => Acetoacetate + Acetyl-CoA. (S)-3-Hydroxy-3-methylglutaryl-CoA <=> Acetyl-CoA + Acetoacetate (R01360, EC 4.1.3.4). Catalysed by hydroxymethylglutaryl-CoA lyase: B0909_21230.
(4) Acetoacetate <=> (R)-3-Hydroxybutanoate. (R)-3-Hydroxybutanoate + NAD+ <=> Acetoacetate + NADH + H+ (R01361, EC 1.1.1.30). Catalysed by 3-hydroxybutyrate dehydrogenase: B0909_01520, B0909_17100.
(5) From the product of step 3: Acetoacetate => Acetone. Reaction R01366. No gene is listed for this step.

Further reactions:
* Acetoacetate => Acetoacetyl-CoA. ATP + Acetoacetate + CoA <=> AMP + Diphosphate + Acetoacetyl-CoA (R01357, EC 6.2.1.16). Catalysed by acetoacetyl-CoA synthetase: B0909_17105.
* Succinate <=> Fumarate. Quinone + Succinate <=> Hydroquinone + Fumarate (R02164, EC 1.3.5.1). Catalysed by succinate dehydrogenase flavoprotein subunit: B0909_25240; succinate dehydrogenase iron-sulfur subunit: B0909_25230; succinate dehydrogenase cytochrome b subunit: sdhC (B0909_25250); succinate dehydrogenase membrane anchor subunit: sdhD (B0909_25245).
* (R)-Malate <=> Pyruvate. (R)-Malate + NAD+ <=> Pyruvate + CO2 + NADH + H+ (R00215, EC 1.1.1.83). Catalysed by tartrate dehydrogenase/decarboxylase / D-malate dehydrogenase: B0909_21655.
* Pyruvate => (S)-2-Acetolactate. (S)-2-Acetolactate + CO2 <=> 2 Pyruvate (R00226, EC 2.2.1.6). Catalysed by acetolactate synthase I/II/III large subunit: B0909_02450, B0909_02875; acetolactate synthase I/III small subunit: B0909_02880.
* (R)-Acetoin <=> (R,R)-Butane-2,3-diol. (R,R)-Butane-2,3-diol + NAD+ <=> (R)-Acetoin + NADH + H+ (R02946, EC 1.1.1.4). Catalysed by (R,R)-butanediol dehydrogenase / meso-butanediol dehydrogenase / diacetyl reductase: B0909_13830; meso-butanediol dehydrogenase / (S,S)-butanediol dehydrogenase / diacetyl reductase: B0909_03495.
* Diacetyl => (R)-Acetoin. (R)-Acetoin + NAD+ <=> Diacetyl + NADH + H+ (R02855, EC 1.1.1.303). Catalysed by (R,R)-butanediol dehydrogenase / meso-butanediol dehydrogenase / diacetyl reductase: B0909_13830; meso-butanediol dehydrogenase / (S,S)-butanediol dehydrogenase / diacetyl reductase: B0909_03495.
* Diacetyl => (S)-Acetoin. Diacetyl + NADH + H+ <=> (S)-Acetoin + NAD+ (R09078, EC 1.1.1.304). Catalysed by meso-butanediol dehydrogenase / (S,S)-butanediol dehydrogenase / diacetyl reductase: B0909_03495.
* (S)-Acetoin <=> (S,S)-Butane-2,3-diol. (S,S)-Butane-2,3-diol + NAD+ <=> (S)-Acetoin + NADH + H+ (R03707, EC 1.1.1.76). Catalysed by meso-butanediol dehydrogenase / (S,S)-butanediol dehydrogenase / diacetyl reductase: B0909_03495.
* Butanoyl-CoA => Crotonoyl-CoA. Butanoyl-CoA + FAD <=> FADH2 + Crotonoyl-CoA (R01175, EC 1.3.8.1). Catalysed by butyryl-CoA dehydrogenase: B0909_21260.
* Crotonoyl-CoA <=> (S)-3-Hydroxybutanoyl-CoA. (S)-3-Hydroxybutanoyl-CoA <=> Crotonoyl-CoA + H2O (R03026, EC 4.2.1.17). Catalysed by enoyl-CoA hydratase: B0909_11855; 3-hydroxyacyl-CoA dehydrogenase / enoyl-CoA hydratase / 3-hydroxybutyryl-CoA epimerase: B0909_11140.
* (S)-3-Hydroxybutanoyl-CoA <=> Acetoacetyl-CoA. (S)-3-Hydroxybutanoyl-CoA + NAD+ <=> Acetoacetyl-CoA + NADH + H+ (R01975, EC 1.1.1.35). Catalysed by 3-hydroxyacyl-CoA dehydrogenase / enoyl-CoA hydratase / 3-hydroxybutyryl-CoA epimerase: B0909_11140.
* (S)-3-Hydroxybutanoyl-CoA <=> Acetoacetyl-CoA. (S)-3-Hydroxybutanoyl-CoA + NADP+ <=> Acetoacetyl-CoA + NADPH + H+ (R01976, EC 1.1.1.157). Catalysed by 3-hydroxybutyryl-CoA dehydrogenase: B0909_20665.
* (S)-3-Hydroxybutanoyl-CoA <=> (R)-3-Hydroxybutanoyl-CoA (R03276, EC 5.1.2.3). Catalysed by 3-hydroxyacyl-CoA dehydrogenase / enoyl-CoA hydratase / 3-hydroxybutyryl-CoA epimerase: B0909_11140.
* (R)-3-Hydroxybutanoyl-CoA <=> Acetoacetyl-CoA. (R)-3-Hydroxybutanoyl-CoA + NADP+ <=> Acetoacetyl-CoA + NADPH + H+ (R01977, EC 1.1.1.36). Catalysed by acetoacetyl-CoA reductase: phbB (B0909_25890).
* (R)-3-Hydroxybutanoyl-CoA <=> Poly-beta-hydroxybutyrate. n (R)-3-Hydroxybutanoyl-CoA <=> Poly-beta-hydroxybutyrate + n CoA (R04254, EC 2.3.1.304). Catalysed by poly[(R)-3-hydroxyalkanoate] polymerase subunit PhaC: phaC (B0909_04985).
* Poly-beta-hydroxybutyrate <=> (R)-3-((R)-3-Hydroxybutanoyloxy)butanoate. Poly-beta-hydroxybutyrate + H2O <=> Poly[(R)-3-hydroxybutanoate]x + (R)-3-((R)-3-Hydroxybutanoyloxy)butanoate (R05118, EC 3.1.1.75). Catalysed by poly(3-hydroxybutyrate) depolymerase: phaZ (B0909_26295).
* Succinyl-CoA <=> Succinate. Succinyl-CoA + Acetate <=> Acetyl-CoA + Succinate (R10343, EC 2.8.3.18). Catalysed by succinyl-CoA:acetate CoA-transferase: B0909_11470.
* meso-2,3-Butanediol <=> (S)-Acetoin. meso-2,3-Butanediol + NAD+ <=> (S)-Acetoin + NADH + H+ (R10504, EC 1.1.1.-). Catalysed by (R,R)-butanediol dehydrogenase / meso-butanediol dehydrogenase / diacetyl reductase: B0909_13830.
* meso-2,3-Butanediol <=> (R)-Acetoin. meso-2,3-Butanediol + NAD+ <=> (R)-Acetoin + NADH + H+ (R10505, EC 1.1.1.-). Catalysed by meso-butanediol dehydrogenase / (S,S)-butanediol dehydrogenase / diacetyl reductase: B0909_03495.

Name of this pathway: Butanoate metabolism - Rhizobium rhizogenes K599
KEGG pathway aro00650
Class: Metabolism > Carbohydrate metabolism
